inulin degradation in Roseicyclus elongatus
Subsystem of Roseibacterium-elongatum (paromita98/RECONSTRUCTION-OF-GENOME-SCALE-METABOLIC-MODEL), a genome-scale metabolic model of Roseicyclus elongatus. It holds 5 reactions and 1 gene.

1. Raffinose fructohydrolase, EC 3.2.1.26
   H2O + Melitose → D-Fructose + Melibiose  (cytosol)
   Genes: NZ_CP004372_1_2879060_2880931
   KEGG R02410, R06100; MetaNetX MNXR103420

2. Stachyose fructohydrolase, EC 3.2.1.26
   H2O + Stachyose → D-Fructose + Manninotriose  (cytosol)
   Genes: NZ_CP004372_1_2879060_2880931
   KEGG R03635, R06101; MetaNetX MNXR108314

3. Sucrose 6-phosphate fructohydrolase, EC 3.2.1.26
   H2O + 6-Phosphosucrose → D-glucose-6-phosphate + D-Fructose  (cytosol)
   Genes: NZ_CP004372_1_2879060_2880931
   KEGG R03921; MetaNetX MNXR99590

4. sucrose alpha-glucohydrolase, EC 3.2.1.26, 3.2.1.48
   H2O + Sucrose → ALPHA-D-GLUCOSE + FRUCTOSE  (cytosol)
   Genes: NZ_CP004372_1_2879060_2880931

5. R06102, EC 3.2.1.26
   H2O + 6-Phosphosucrose → FRUCTOSE + 6-O-phosphonato-alpha-D-glucopyranose  (cytosol)
   Genes: NZ_CP004372_1_2879060_2880931